32019.101 (emmamglass/PATHGENN): Lysine biosynthesis
Organism: Campylobacter fetus subsp. fetus
12 reactions and 13 genes.
The model file names no subsystems; reactions are grouped by the subsystem or pathway that their identifiers have in BiGG, VMH, KEGG or MetaCyc, so a group may be only a fragment of its pathway.
The model names genes by KEGG entries, such as cff:CFF8240_0627. These are probably homologs, not this organism's own genes.

1. N-Succinyl-LL-2,6-diaminoheptanedioate amidohydrolase, EC 3.5.1.18
   N-Succinyl-L-2,6-diaminopimelate + H2O ⇌ LL-2,6-Diaminopimelate + Succinate  (cytosol)
   Genes: cff:CFF8240_0627

2. DAPE, EC 5.1.1.7
   LL-2,6-Diaminopimelate ⇌ meso-2,6-Diaminopimelate  (cytosol)
   Genes: cff:CFF8240_1771

3. Udp-N-Acetylmuramoyl-L-Alanyl-D-Glutamate:(L)-Meso-2,6-Diaminoheptanedioate Gamma-Ligase (Adp-Forming), EC 6.3.2.13
   ATP + meso-2,6-Diaminopimelate + UDP-N-acetylmuramoyl-L-alanyl-D-glutamate → UDP-N-acetylmuramoyl-L-alanyl-D-gamma-glutamyl-meso-2-6-diaminopimelate + ADP + Phosphate + H+  (cytosol)
   Genes: cff:CFF8240_0063

4. UDP-N-acetylmuramoyl-L-alanyl-D-glutamyl-meso-2,6-diaminopimeloyl-D-alanyl-D-alanine synthetase, EC 6.3.2.10, 6.3.2.15
   Ala-Ala + UDP-N-acetylmuramoyl-L-alanyl-D-gamma-glutamyl-meso-2-6-diaminopimelate + ATP ⇌ UDP-N-acetylmuramoyl-L-alanyl-D-glutamyl-6-carboxy-L-lysyl-D-alanyl- D-alanine + ADP + Phosphate + H+  (cytosol)
   Genes: hmo:HM1_1592 or thu:AC731_011185 or cff:CFF8240_0811

5. DAP-decarboxylase, EC 4.1.1.20
   H+ + meso-2,6-Diaminopimelate → CO2 + L-Lysine  (cytosol)
   Genes: cff:CFF8240_0271

6. N6-(L-1,3-Dicarboxypropyl)-L-Lysine:Nad+ Oxidoreductase (L-Lysine-Forming), EC 1.5.1.7
   Saccharopine + H2O + NAD ⇌ L-Lysine + NADH + 2-Oxoglutarate + H+  (cytosol)
   Genes: cff:CFF8240_0285

7. N-Succinyl-L-2,6-Diaminoheptanedioate:2-Oxoglutarate Amino-Transferase, EC 2.6.1.17
   2-Oxoglutarate + N-Succinyl-L-2,6-diaminopimelate ⇌ N-Succinyl-L-2-amino-6-oxopimelate + L-Glutamate  (cytosol)
   Genes: cff:CFF8240_0925

8. Succinyl-Coa:2,3,4,5-Tetrahydropyridine-2,6-Dicarboxylate N-Succinyltransferase, EC 2.3.1.117
   H2O + Succinyl-CoA + tetrahydrodipicolinate ⇌ N-Succinyl-L-2-amino-6-oxopimelate + CoA  (cytosol)
   Genes: cff:CFF8240_0412

9. Ll-Dap Aminotransferase, EC 2.6.1.83
   2-Oxoglutarate + LL-2,6-Diaminopimelate → H2O + L-Glutamate + H+ + tetrahydrodipicolinate  (cytosol)
   Genes: noe:CLI64_20630

10. Acetyl-CoA:L-2,3,4,5-tetrahydrodipicolinate N2-acetyltransferase, EC 2.3.1.89
   tetrahydrodipicolinate + H2O + Acetyl-CoA ⇌ L-2-Acetamido-6-oxopimelate + CoA  (cytosol)
   Genes: vte:BHY08_09505

11. (S)-2,3,4,5-tetrahydropyridine-2,6-dicarboxylate:NAD(P)+ oxidoreductase, EC 1.3.1.26
   NAD + tetrahydrodipicolinate ⇌ Dihydrodipicolinate + NADH + H+  (cytosol)
   Genes: cfv:CFVI03293_0297

12. (S)-2,3,4,5-tetrahydropyridine-2,6-dicarboxylate:NAD(P)+ oxidoreductase, EC 1.3.1.26
   NADP + tetrahydrodipicolinate ⇌ NADPH + H+ + Dihydrodipicolinate  (cytosol)
   Genes: cfv:CFVI03293_0297

Genes: cff:CFF8240_0627, hmo:HM1_1592, thu:AC731_011185, cff:CFF8240_0811, cff:CFF8240_0285, cff:CFF8240_0925, cff:CFF8240_1771, vte:BHY08_09505, cfv:CFVI03293_0297, cff:CFF8240_0063, cff:CFF8240_0412, noe:CLI64_20630, cff:CFF8240_0271